A KEGG organism pathway
Organism: Burkholderia thailandensis H0587 (Prokaryotes > Bacteria > Betaproteobacteria > Burkholderia)
Genes are placed on KEGG's reference pathway by orthology. The organism may not use every step.

Reaction sequence 1
Step 1: Nitrate <=> Nitrite. Nitrite + Acceptor + H2O <=> Nitrate + Reduced acceptor (R00798, EC 1.7.99.-). Catalysed by nitrate reductase / nitrite oxidoreductase, alpha subunit: BTL_1559, BTL_3978; nitrate reductase / nitrite oxidoreductase, beta subunit: narH (BTL_1558), narH (BTL_3979); assimilatory nitrate reductase catalytic subunit: BTL_3262; nitrate reductase gamma subunit: narI (BTL_1556), narI (BTL_3981).
Step 2: Nitrite => Ammonia. Ammonia + 3 NAD+ + 2 H2O <=> Nitrite + 3 NADH + 3 H+ (R00787, EC 1.7.1.15, 1.7.1.4). Catalysed by nitrite reductase (NADH) large subunit: nirB (BTL_3895); nitrite reductase (NADH) small subunit: nirD (BTL_3896); nitrite reductase [NAD(P)H] small subunit: nirD (BTL_3261); nitrite reductase [NAD(P)H] large subunit: nirB (BTL_3260). Alternatively: Ammonia + 3 NADP+ + 2 H2O <=> Nitrite + 3 NADPH + 3 H+ (R00789, EC 1.7.1.4). Catalysed by nitrite reductase [NAD(P)H] small subunit: nirD; nitrite reductase [NAD(P)H] large subunit: nirB.

Reaction sequence 2 (genes listed for only part of it)
Step 1: Nitrate <=> Nitrite. Reaction R00798 (BTL_1559, BTL_3978, narH, BTL_3262, narI), as in step 1 of reaction sequence 1.
Step 2: Nitrite => Nitric oxide. Nitric oxide + H2O + Ferricytochrome c <=> Nitrite + Ferrocytochrome c + H+ (R00783, EC 1.7.2.1). Catalysed by nitrite reductase (NO-forming): nirK (BTL_3671), BTL_3731. Alternatively: Nitric oxide + H2O + Oxidized azurin <=> Nitrite + Reduced azurin + H+ (R00785, EC 1.7.2.1). Catalysed by nitrite reductase (NO-forming): nirK, BTL_3731.
Step 3: Nitric oxide => Nitrous oxide. Reaction R00294. No gene is listed for this step.
Step 4: Nitrous oxide => Nitrogen. Nitrogen + 2 Ferricytochrome c + H2O <=> Nitrous oxide + 2 Ferrocytochrome c + 2 H+ (R02804, EC 1.7.2.4). Catalysed by nitrous-oxide reductase: nosZ (BTL_2000).

Further reactions
- Nitrate => Nitrite. Nitrate + Hydroquinone <=> Nitrite + Quinone + H2O (R09497, EC 1.7.5.1). Catalysed by nitrate reductase / nitrite oxidoreductase, alpha subunit: BTL_1559, BTL_3978; nitrate reductase / nitrite oxidoreductase, beta subunit: narH; nitrate reductase gamma subunit: narI.

Other genes on the map
- narK (BTL_1560): nitrite transporter family protein [K02575]
- BTL_1561: major Facilitator Superfamily protein [K02575]
- BTL_3894: major Facilitator Superfamily protein [K02575]
- BTL_3983: lacY proton/sugar symporter family protein [K02575]
- BTL_916: major Facilitator Superfamily protein [K02575]
- BTL_1505: cytochrome

The pathway described above: Nitrogen metabolism - Burkholderia thailandensis H0587
KEGG pathway btz00910
Class: Metabolism > Energy metabolism

The biological process of the nitrogen cycle is a complex interplay among different microorganisms catalyzing different reactions, where nitrogen is found in various oxidation states ranging from +5 in nitrate to -3 in ammonia. The core nitrogen cycle involves four reduction pathways and two oxidation pathways. Nitrogen fixation is the process of reducing atmospheric molecular nitrogen to ammonia, a biologically useful reduced form incorporated into amino acids and other vital compounds. The ability of fixing atmospheric nitrogen by the nitrogenase enzyme complex is present in restricted prokaryotes (diazotrophs). The other reduction pathways are assimilatory nitrate reduction and dissimilatory nitrate reduction both for conversion to ammonia, and denitrification. Denitrification is a respiration in which nitrate or nitrite is reduced as a terminal electron acceptor under low oxygen or anoxic conditions, producing gaseous nitrogen compounds (N2, NO and N2O) to the atmosphere. The two oxidation pathways are nitrification and anaerobic ammonium oxidation (anammox). Nitrification is the oxidation of ammonia (NH3) with oxygen into nitrite followed by the oxidation of nitrite into nitrate. The first step is performed by ammonia-oxidizing microorganisms (e.g., Nitrosomonas and Nitrosococcus) and the second step by nitrite-oxidizing microorganisms (e.g., Nitrobacter). Anammox is a biochemical process of oxidizing ammonium (NH4+) into dinitrogen gas (N2) using nitrite as an electron acceptor. It occurs in the anammoxosome, a membrane bound compartment inside the cytoplasm, of anammox bacteria (e.g., Planctomycetes).

Modules complete in this genome
- Assimilatory nitrate reduction, nitrate => ammonia (M00531)
- Dissimilatory nitrate reduction, nitrate => ammonia (M00530)
